One subsystem of Erysipelothrix_rhusiopathiae_SY1027_SEED_model (LuisSoares/MMinte), a genome-scale metabolic model of Erysipelothrix rhusiopathiae SY1027: 5 reactions and 8 genes.
The model file names no subsystems; reactions are grouped by the subsystem or pathway that their identifiers have in BiGG, VMH, KEGG or MetaCyc, so a group may be only a fragment of its pathway.

1. ATP thiamine diphosphotransferase, EC 2.7.6.2
   ATP + Thiamin ⇌ AMP + TPP + H+  (cytosol_0)
   Genes: fig|1313290.3.peg.607 or RefSeq.1313290.3.CP005079.CDS.589399.589992.rev

2. ATP thiamine diphosphate phosphotransferase, EC 2.7.4.15, 2.7.6.2
   ATP + TPP ⇌ ADP + Thiamin triphosphate  (cytosol_0)
   Genes: RefSeq.1313290.3.CP005079.CDS.589399.589992.rev

3. ATP:thiamin-phosphate phosphotransferase, EC 2.7.4.16
   ATP + H+ + Thiamine phosphate ⇌ ADP + TPP  (cytosol_0)
   Genes: RefSeq.1313290.3.CP005079.CDS.1130956.1131990.rev or fig|1313290.3.peg.1189

4. Thiamin hydrolase, EC 3.5.99.2
   H2O + Thiamin → H+ + Toxopyrimidine + 4-Methyl-5--2-hydroxyethyl-thiazole  (cytosol_0)
   Genes: RefSeq.1313290.3.CP005079.CDS.770536.771258.fwd or fig|1313290.3.peg.818

5. 1-Deoxy-D-xylulose-5-phosphate pyruvate-lyase (carboxylating), EC 2.2.1.7
   Pyruvate + H+ + Glyceraldehyde3-phosphate → CO2 + 1-deoxy-D-xylulose5-phosphate  (cytosol_0)
   Genes: fig|1313290.3.peg.451 or fig|1313290.3.peg.452

Subsystem: Thiamine metabolism